model_Tgondii_diamond (BioSystemsUM/merlinv4_paper): Selenocompound metabolism
Organism: Toxoplasma gondii ME49
8 reactions and 6 genes.

1. ATP + L-Selenomethionine + tRNA(Met) <=> AMP + Diphosphate + Selenomethionyl-tRNA(Met), EC 6.1.1.10
   L-Selenomethionine + ATP + tRNA(Met) ⇌ Diphosphate + AMP + Selenomethionyl-tRNA(Met)  (inside)
   Genes: TGME49_223140 or TGME49_289300 or TGME49_286180

2. ATP + Selenate <=> Diphosphate + Adenylylselenate, EC 2.7.7.4
   Selenate + ATP ⇌ Diphosphate + Adenylylselenate  (inside)
   Genes: TGME49_282230

3. Se-Methyl-L-selenocysteine + H2O <=> Pyruvate + Ammonia + Methaneselenol, EC 4.4.1.13, 4.4.1.1
   H2O + Se-Methyl-L-selenocysteine ⇌ Ammonia + Pyruvate + Methaneselenol  (inside)
   Genes: TGME49_312930

4. L-Selenomethionine + H2O <=> Methaneselenol + Ammonia + 2-Oxobutanoate, EC 4.4.1.11, 4.4.1.1
   H2O + L-Selenomethionine ⇌ 2-Oxobutanoate + Ammonia + Methaneselenol  (inside)
   Genes: TGME49_312930

5. 2 NADPH + 2 H+ + Methylselenic acid <=> 2 NADP+ + 2 H2O + Methaneselenol, EC 1.8.1.9
   Methylselenic acid + 2 H+ + 2 NADPH ⇌ 2 H2O + 2 NADP+ + Methaneselenol  (inside)
   Genes: TGME49_309730

6. Hydrogen selenide + 3 NADP+ + 3 H2O <=> Selenite + 3 NADPH + 5 H+, EC 1.8.1.9
   3 H2O + 3 NADP+ + Hydrogen selenide ⇌ 5 H+ + Selenite + 3 NADPH  (inside)
   Genes: TGME49_309730

7. Selenite + 4 Glutathione + 2 H+ <=> Selenodiglutathione + Glutathione disulfide + 3 H2O
   2 H+ + Selenite + 4 Glutathione ⇌ Glutathione disulfide + 3 H2O + Selenodiglutathione  (inside)

8. Selenodiglutathione + Glutathione <=> Glutathioselenol + Glutathione disulfide
   Selenodiglutathione + Glutathione ⇌ Glutathione disulfide + Glutathioselenol  (inside)